One subsystem of EMBL GEMs Pleurocapsa sp PCC 7327, a genome-scale metabolic model of Pleurocapsa sp PCC 7327: 4 reactions and 5 genes.
The model file names no subsystems; reactions are grouped by the subsystem or pathway that their identifiers have in BiGG, VMH, KEGG or MetaCyc, so a group may be only a fragment of its pathway.

reaction | equation | compartment | EC | gene rule | PMID
Glyoxalate carboligase | 2 Glyoxylate + H+ -> 2-Hydroxy-3-oxopropanoate + CO2 | cytosol | 4.1.1.47 | WP_015143851.1 and WP_015145546.1 and WP_015145663.1 | -
Glycerate kinase | ATP + (R)-Glycerate -> 3-Phospho-D-glycerate + ADP + H+ | cytosol | 2.7.1.31 | WP_015142724.1 | -
Glycolate dehydrogenase (NAD) | Glyoxylate + H+ + NADH -> Glycolate + NAD+ | cytosol | 1.1.1.79 | WP_015144436.1 | -
Glycolate dehydrogenase (NADP) | Glyoxylate + H+ + NADPH -> Glycolate + NADP+ | cytosol | 1.1.1.79 | WP_015144436.1 | -

Genes: WP_015143851.1, WP_015145546.1, WP_015145663.1, WP_015142724.1, WP_015144436.1

Subsystem: Glyoxylate Metabolism